Cell Envelope Biosynthesis, O antigen Biosynthesis in Pseudomonas putida KT2440
Subsystem of m9-EX_glc_e:7.44Context_Model (extrevaro/e-merlin), a genome-scale metabolic model of Pseudomonas putida KT2440. It holds 10 reactions and 11 genes.
The model file names no subsystems; reactions are grouped by the subsystem or pathway that their identifiers have in BiGG, VMH, KEGG or MetaCyc, so a group may be only a fragment of its pathway.

reaction | equation | compartment | EC | gene rule | PMID
Alpha D rhamnosyltransferase  WbpZ  Pseudomonas specific | GDP D rhamnose + Undecaprenyl diphospho N-acetyl-glucosamine -> GMP C10H12N5O8P + Rhamnosyl alpha 1 3 N acetyl glucosamine undecaprenyl diphosphate | cytosol | - | PP_1802 | -
Alpha D rhamnosyltransferase  WbpY  Pseudomonas specific | 2 GDP D rhamnose + Rhamnosyl alpha 1 3 N acetyl glucosamine undecaprenyl diphosphate -> 3n Rhamnosyl alfa 1 3 N acetyl glucosamine undecaprenyl diphosphate + 2 GMP C10H12N5O8P | cytosol | - | PP_1801 | -
UDP D GlcNAc 4 6 dehydratase | UDP-N-acetyl-D-glucosamine -> H2O + UDP 2 acetamido 2 6 dideoxy D xylo 4 hexulose | cytosol | - | PP_1805 | -
UDP 2 acetamido 2 6 dideoxy D xylo 4 hexulose | H+ + NADH + UDP 2 acetamido 2 6 dideoxy D xylo 4 hexulose -> NAD+ + UDP 2 acetamido 2 deoxy D quinovose | cytosol | - | PP_1803 | -
UDP 2 acetamido 2 deoxy D quinovoseundecaprenylphosphate transferase | Undecaprenyl phosphate + UDP 2 acetamido 2 deoxy D quinovose -> UMP C9H11N2O9P + Undecaprenyl diphospho 2 acetamido 2 deoxy D quinovose | cytosol | - | PP_1804 | -
O specific antigen  B band  Pputida transport via flipase | Undecaprenyl diphospho 2 acetamido 2 deoxy D quinovose [cytosol] -> Undecaprenyl diphospho 2 acetamido 2 deoxy D quinovose [periplasm] | several | - | - | -
Pseudomonas LPS O antigen ligase  periplasm | Lipopolysaccharide core Pputida + Undecaprenyl diphospho 2 acetamido 2 deoxy D quinovose -> H+ + Lipopolysacharide LPS from P putida KT2440 + Undecaprenyl diphosphate | periplasm | - | PP_4936 | -
P putida exopolysacharide LPS   transport via ABC system  periplasm to extracellular | ATP C10H12N5O13P3 [cytosol] + H2O [cytosol] + Lipopolysacharide LPS from P putida KT2440 [periplasm] -> ADP C10H12N5O10P2 [cytosol] + H+ [cytosol] + Lipopolysacharide LPS from P putida KT2440 [extracellular space] + Phosphate [cytosol] | several | - | PP_0953 and PP_0954 and PP_0955 and PP_0982 and PP_0983 | -
UDP 2 acetamido 2 6 dideoxy D xylo 4 hexulose | H+ + NADPH + UDP 2 acetamido 2 6 dideoxy D xylo 4 hexulose -> NADP+ + UDP 2 acetamido 2 deoxy D quinovose | cytosol | - | PP_1803 | -
Undecaprenol phosphate galactosephosphotransferase | Undecaprenyl phosphate + UDPgalactose -> Undecaprenyl diphosphate galactose + UMP C9H11N2O9P | cytosol | - | PP_1804 | -